Cardiolipin Biosynthesis CL(16:1(9Z)/18:2(9Z,11Z)/16:0/16:0) (SMP0210183)

Organism: Homo sapiens
Category: Metabolite Pathway / Metabolic

Summary:
Cardiolipin (CL) is an important component of the inner mitochondrial membrane where it constitutes about 20% of the total lipid composition. It is essential for the optimal function of numerous enzymes that are involved in mitochondrial energy metabolism (Wikipedia). Cardiolipin biosynthesis occurs mainly in the mitochondria, but there also exists an alternative synthesis route for CDP-diacylglycerol that takes place in the endoplasmic reticulum. This second route may supplement this pathway. All membrane-localized enzymes are coloured dark green in the image. First, dihydroxyacetone phosphate (or glycerone phosphate) from glycolysis is used by the cytosolic enzyme glycerol-3-phosphate dehydrogenase [NAD(+)] to synthesize sn-glycerol 3-phosphate. Second, the mitochondrial outer membrane enzyme glycerol-3-phosphate acyltransferase esterifies an acyl-group to the sn-1 position of sn-glycerol 3-phosphate to form 1-acyl-sn-glycerol 3-phosphate (lysophosphatidic acid or LPA). Third, the enzyme 1-acyl-sn-glycerol-3-phosphate acyltransferase converts LPA into phosphatidic acid (PA or 1,2-diacyl-sn-glycerol 3-phosphate) by esterifying an acyl-group to the sn-2 position of the glycerol backbone. PA is then transferred to the inner mitochondrial membrane to continue cardiolipin synthesis. Fourth, magnesium-dependent phosphatidate cytidylyltransferase catalyzes the conversion of PA into CDP-diacylglycerol. Fifth, CDP-diacylglycerol--glycerol-3-phosphate 3-phosphatidyltransferase synthesizes phosphatidylglycerophosphate (PGP). Sixth, phosphatidylglycerophosphatase and protein-tyrosine phosphatase dephosphorylates PGP to form phosphatidylglycerol (PG). Last, cardiolipin synthase catalyzes the synthesis of cardiolipin by transferring a phosphatidyl group from a second CDP-diacylglycerol to PG. It requires a divalent metal cation cofactor.

References:
PMID 16678169, PMID 21173190, PMID 22409430, PMID 18238778, PMID 16460752, PMID 24549054, PMID 7772607, PMID 14702039, PMID 17974005